One subsystem of AOryzifermentans (Anna-cell/mimeco), a genome-scale metabolic model of an organism or community that the file does not name: 7 reactions and 1 gene.

- H2O + Inositol 1-phosphate -> Phosphate + L-Inositol in the cytosol. 1D-myo-Inositol 1-phosphate phosphohydrolase (EC 3.1.3.25), encoded by WP_081461451.1.
- H2O + Inositol 4-phosphate -> Phosphate + L-Inositol in the cytosol. 1D-myo-Inositol 4-phosphate phosphohydrolase (EC 3.1.3.25), encoded by WP_081461451.1.
- H2O + Inositol 3-phosphate -> Phosphate + L-Inositol in the cytosol. 1D-myo-Inositol 3-phosphate phosphohydrolase (EC 3.1.3.25), encoded by WP_081461451.1.
- H2O + myo-Inositol phosphate -> Phosphate + L-Inositol in the cytosol. myo-inositol-phosphate phosphohydrolase (EC 3.1.3.25), encoded by WP_081461451.1.
- H2O + L-myo-Inositol 5-phosphate -> Phosphate + H+ + L-Inositol in the cytosol. RXN-10953 (EC 3.1.3.25), encoded by WP_081461451.1.
- H2O + (1R,2R,3R,4R,5R,6S)-2,3,4,5,6-pentahydroxycyclohexyl phosphate -> Phosphate + L-Inositol in the cytosol. RXN-10949 (EC 3.1.3.25), encoded by WP_081461451.1.
- H2O + D-glucose-6-phosphate -> Phosphate + L-Inositol in the cytosol. myo-Inositol Synthesis (EC 3.1.3.25), encoded by WP_081461451.1.

Subsystem: myo-inositol biosynthesis